One subsystem of B_producta (DriesClose/Validation-PaRMMoSaHN), a genome-scale metabolic model of an organism or community that the file does not name: 8 reactions and 4 genes.

reaction | equation | compartment | EC | gene rule | PMID
4-Coumarate:CoA ligase (AMP-forming) | ATP + CoA + 4-Coumarate → PPi + H+ + AMP + 4-Coumaroyl-CoA | cytosol | 6.2.1.12 | OCPOBL_00465 or OCPOBL_19090 or OCPOBL_28280 | -
Caffeate:CoA ligase (AMP-forming) | ATP + CoA + Caffeate → PPi + H+ + AMP + Caffeoyl-CoA | cytosol | 6.2.1.12 | OCPOBL_00465 or OCPOBL_19090 or OCPOBL_28280 | -
Ferulate:CoA ligase (AMP-forming) | ATP + CoA + Ferulate → PPi + H+ + AMP + Feruloyl-CoA | cytosol | 6.2.1.34 | OCPOBL_00465 or OCPOBL_19090 or OCPOBL_28280 | -
Sinapate:CoA ligase (AMP-forming) | ATP + CoA + Sinapate → PPi + H+ + AMP + Sinapoyl-CoA | cytosol | 6.2.1.12 | OCPOBL_00465 or OCPOBL_19090 or OCPOBL_28280 | -
trans-Cinnamate:CoA ligase (AMP-forming) | ATP + CoA + (E)-Cinnamate → PPi + H+ + AMP + Cinnamoyl-CoA | cytosol | 6.2.1.12 | OCPOBL_00465 or OCPOBL_19090 or OCPOBL_28280 | -
vanillin:NAD oxidoreductase | H2O + NAD + Vanillin → 2 H+ + NADH + Vanillate | cytosol | 1.2.1.67 | OCPOBL_13455 | -
4-coumarate:CoA ligase (AMP-forming) | ATP + CoA + 5-Hydroxyferulate → PPi + AMP + 5-Hydroxyferuloyl-CoA | cytosol | 6.2.1.12 | OCPOBL_00465 or OCPOBL_19090 or OCPOBL_28280 | -
Vanillin: NAD oxidoreductase (34dhbald) | H2O + NAD + Protocatechualdehyde ⇌ H+ + NADH + Protocatechuate | cytosol | 1.2.1.67 | OCPOBL_13455 | -

Genes: OCPOBL_00465, OCPOBL_19090, OCPOBL_28280, OCPOBL_13455

Subsystem: 4-coumarate degradation (aerobic)